One subsystem of AGORA2 Enterococcus faecalis CH188, a genome-scale metabolic model of Enterococcus faecalis CH188, version 2.01: 5 reactions and 7 genes.

1. GD1b synthase
   CMP-N-acetyl-beta-neuraminate(2-) + ganglioside GM1 ⇌ CMP + GD1b + H+  (cytosol)
   Genes: EFNG_RS09090

2. GD2 synthase
   N-Acetyl-D-galactosaminyl-1,4-beta-N-acetylneuraminyl-2,3-alpha-D- galactosyl-1,4-beta-D-glucosylceramide + CMP-N-acetyl-beta-neuraminate(2-) ⇌ CMP + GD2 + H+  (cytosol)
   Genes: EFNG_RS09090

3. GQ1 synthase
   CMP-N-acetyl-beta-neuraminate(2-) + GT1a ⇌ CMP + GQ1 + H+  (cytosol)
   Genes: EFNG_RS09090

4. GT1b synthase
   CMP-N-acetyl-beta-neuraminate(2-) + N-acetylneuraminosyl-D-galactosyl-N-acetyl-D-galactosaminyl-(N-acetylneuraminosyl)-D-galactosyl-D-glucosylceramide dianion ⇌ CMP + GT1b + H+  (cytosol)
   Genes: EFNG_RS09090

5. Sialidase, Cytosol (Neu2)
   GT1b + H2O → N-acetylneuraminate + GD1b  (cytosol)
   Genes: EFNG_RS09275 or WP_002388949.1 or EFNG_RS11835 or EFNG_RS15060 or EFNG_RS10430 or EFNG_RS10455
   MetaNetX MNXR85310

Genes: EFNG_RS09090, EFNG_RS09275, WP_002388949.1, EFNG_RS11835, EFNG_RS15060, EFNG_RS10430, EFNG_RS10455

Subsystem: O-glycan degradation